# beta-Alanine metabolism - Calothrix sp. PCC 7507
KEGG pathway calo00410
Organism: Calothrix sp. PCC 7507 (Prokaryotes > Bacteria > Cyanobacteriota > Calothrix)
Genes are placed on KEGG's reference pathway by orthology. The organism may not use every step.
Class: Metabolism > Metabolism of other amino acids

[Reactions]
  beta-Alanine <=> 3-Oxopropanoate. beta-Alanine + 2-Oxoglutarate <=> 3-Oxopropanoate + L-Glutamate (R00908, EC 2.6.1.19). Catalysed by 4-aminobutyrate aminotransferase: Cal7507_1105.
  beta-Alanine => Pantothenate. ATP + (R)-Pantoate + beta-Alanine <=> AMP + Diphosphate + Pantothenate (R02473, EC 6.3.2.1). Catalysed by pantoate ligase / CMP/dCMP kinase: Cal7507_0531.
  L-Aspartate => beta-Alanine. L-Aspartate <=> beta-Alanine + CO2 (R00489, EC 4.1.1.11). Catalysed by aspartate 1-decarboxylase: Cal7507_2099.
  3-Aminopropanal => beta-Alanine. 3-Aminopropanal + NAD+ + H2O <=> beta-Alanine + NADH + H+ (R00904, EC 1.2.1.3). Catalysed by aldehyde dehydrogenase (NAD+): Cal7507_4832.
  4-Aminobutyraldehyde => 4-Aminobutanoate. 4-Aminobutyraldehyde + NAD+ + H2O <=> 4-Aminobutanoate + NADH + H+ (R02549, EC 1.2.1.3). Catalysed by aldehyde dehydrogenase (NAD+): Cal7507_4832.
  1,3-Diaminopropane => 3-Aminopropanal. 1,3-Diaminopropane + Oxygen + H2O <=> 3-Aminopropanal + Ammonia + Hydrogen peroxide (R03139, EC 1.4.3.21). Catalysed by primary-amine oxidase: Cal7507_4635.
